unknown_taxon_SEED_model (freiburgermsu/CommScores): One carbon pool by folate
Organism: an organism or community that the file does not name
9 reactions and 18 genes.
The model file names no subsystems; reactions are grouped by the subsystem or pathway that their identifiers have in BiGG, VMH, KEGG or MetaCyc, so a group may be only a fragment of its pathway.

1. 5-methyltetrahydrofolate:NADP+ oxidoreductase (rxn00910_c0), EC 1.5.1.20
   NADP + 5-Methyltetrahydrofolate <-> NADPH + H+ + 5-10-Methylenetetrahydrofolate  (cytosol)
   Genes: PP_S15_assembly.RAST.CDS.1737 or PP_S15_assembly.RAST.CDS.1737_mRNA or PP_S15_assembly.RAST.CDS.3805 or PP_S15_assembly.RAST.CDS.3805_mRNA

2. 5,10-methylenetetrahydrofolate:NADP+ oxidoreductase (rxn00907_c0), EC 1.5.1.5
   NADP + 5-10-Methylenetetrahydrofolate <-> NADPH + 5-10-Methenyltetrahydrofolate  (cytosol)
   Genes: PP_S15_assembly.RAST.CDS.3157 or PP_S15_assembly.RAST.CDS.781

3. 5,10-Methenyltetrahydrofolate 5-hydrolase(decyclizing) (rxn01211_c0), EC 3.5.4.9
   H2O + 5-10-Methenyltetrahydrofolate <-> H+ + 10-Formyltetrahydrofolate  (cytosol)
   Genes: PP_S15_assembly.RAST.CDS.3157 or PP_S15_assembly.RAST.CDS.781

4. rxn03005 (rxn03005_c0), EC 2.1.2.2
   2 H+ + Tetrahydrofolate + N-Formyl-GAR <-> H2O + 5-10-Methenyltetrahydrofolate + GAR  (cytosol)
   Genes: PP_S15_assembly.RAST.CDS.2125 or PP_S15_assembly.RAST.CDS.2125_mRNA

5. S Aminomethyldihydrolipoylprotein 6S tetrahydrofolate aminomethyltransferase ammonia forming (rxn01652_c0), EC 2.1.2.10
   H2O + 5-10-Methenyltetrahydrofolate <-> H+ + 5-Formyltetrahydrofolate  (cytosol)
   Genes: PP_S15_assembly.RAST.CDS.3619 or PP_S15_assembly.RAST.CDS.3619_mRNA or PP_S15_assembly.RAST.CDS.4633 or PP_S15_assembly.RAST.CDS.4633_mRNA

6. 5-Formyltetrahydrofolate cyclo-ligase (ADP-forming) (rxn01653_c0), EC 6.3.3.2
   ATP + 5-Formyltetrahydrofolate -> ADP + Phosphate + 5-10-Methenyltetrahydrofolate  (cytosol)
   Genes: PP_S15_assembly.RAST.CDS.1375 or PP_S15_assembly.RAST.CDS.1375_mRNA

7. 5-methyltetrahydrofolate:NAD+ oxidoreductase (rxn04954_c0), EC 1.5.1.20
   NAD + 5-Methyltetrahydrofolate <-> NADH + H+ + 5-10-Methylenetetrahydrofolate  (cytosol)
   Genes: PP_S15_assembly.RAST.CDS.1737 or PP_S15_assembly.RAST.CDS.1737_mRNA or PP_S15_assembly.RAST.CDS.3805 or PP_S15_assembly.RAST.CDS.3805_mRNA

8. 5,6,7,8-Tetrahydrofolate:NADP+ oxidoreductase (rxn00686_c0), EC 1.5.1.3
   NADP + Tetrahydrofolate <-> NADPH + H+ + Dihydrofolate  (cytosol)
   Genes: (PP_S15_assembly.RAST.CDS.1746 or PP_S15_assembly.RAST.CDS.1746_mRNA) or (PP_S15_assembly.RAST.CDS.1299 or PP_S15_assembly.RAST.CDS.1299_mRNA)

9. Dihydrofolate:NADP+ oxidoreductase (rxn01602_c0), EC 1.5.1.3
   NADP + Dihydrofolate <-> NADPH + H+ + Folate  (cytosol)
   Genes: (PP_S15_assembly.RAST.CDS.1746 or PP_S15_assembly.RAST.CDS.1746_mRNA) or (PP_S15_assembly.RAST.CDS.1299 or PP_S15_assembly.RAST.CDS.1299_mRNA)

Genes: PP_S15_assembly.RAST.CDS.1737, PP_S15_assembly.RAST.CDS.1737_mRNA, PP_S15_assembly.RAST.CDS.3805, PP_S15_assembly.RAST.CDS.3805_mRNA, PP_S15_assembly.RAST.CDS.3157, PP_S15_assembly.RAST.CDS.781, PP_S15_assembly.RAST.CDS.1375, PP_S15_assembly.RAST.CDS.1375_mRNA, PP_S15_assembly.RAST.CDS.2125, PP_S15_assembly.RAST.CDS.2125_mRNA, PP_S15_assembly.RAST.CDS.3619, PP_S15_assembly.RAST.CDS.3619_mRNA, PP_S15_assembly.RAST.CDS.4633, PP_S15_assembly.RAST.CDS.4633_mRNA, PP_S15_assembly.RAST.CDS.1746, PP_S15_assembly.RAST.CDS.1746_mRNA, PP_S15_assembly.RAST.CDS.1299, PP_S15_assembly.RAST.CDS.1299_mRNA